A KEGG organism pathway
Organism: Microcella daejeonensis (Prokaryotes > Bacteria > Actinomycetota > Microcella) (part 2 of 2)
The steps and any description are KEGG's general ones. This genome's genes are matched to them by orthology.

Further reactions
  Acetyl-CoA <=> Malonyl-CoA. ATP + Acetyl-CoA + HCO3- <=> ADP + Orthophosphate + Malonyl-CoA (R00742, EC 6.4.1.2). Catalysed by acetyl-CoA/propionyl-CoA/long-chain acyl-CoA carboxylase, biotin carboxylase, biotin carboxyl carrier protein: OVN18_02475, OVN18_09905.
  Acetaldehyde <=> Acetate. Acetaldehyde + NAD+ + H2O <=> Acetate + NADH + H+ (R00710, EC 1.2.1.3). Catalysed by aldehyde dehydrogenase (NAD+): OVN18_10910.
  Acetate <=> Acetyl-CoA. ATP + Acetate + CoA <=> AMP + Diphosphate + Acetyl-CoA (R00235, EC 6.2.1.1). Catalysed by acetyl-CoA synthetase: OVN18_06115, acs (OVN18_07105).
  Propanoyl-CoA + Acetyl-CoA <=> 2-Methylacetoacetyl-CoA. Propanoyl-CoA + Acetyl-CoA <=> CoA + 2-Methylacetoacetyl-CoA (R00927, EC 2.3.1.16). Catalysed by acetyl-CoA acyltransferase: OVN18_11485.
  cis-beta-D-Glucosyl-2-hydroxycinnamate <=> cis-2-Hydroxycinnamate. cis-beta-D-Glucosyl-2-hydroxycinnamate + H2O <=> cis-2-Hydroxycinnamate + D-Glucose (R04998, EC 3.2.1.21). Catalysed by beta-glucosidase: OVN18_03080, OVN18_05915.
  Acetaldehyde <=> Acetate. Acetaldehyde + NADP+ + H2O <=> Acetate + NADPH + H+ (R00711, EC 1.2.1.-). Catalysed by aldehyde dehydrogenase: OVN18_11170.
  Malonyl-CoA <=> Dodecanoyl-[acyl-carrier protein]. Malonyl-CoA + Acetyl-CoA <=> Dodecanoyl-[acyl-carrier protein] (R11671). Catalysed by 3-oxoacyl-[acyl-carrier protein] reductase: OVN18_05035, OVN18_08485, fabG (OVN18_12080); [acyl-carrier-protein] S-malonyltransferase: OVN18_11210.
  L-Aspartate <=> Oxaloacetate. L-Aspartate + 2-Oxoglutarate <=> Oxaloacetate + L-Glutamate (R00355, EC 2.6.1.1). Catalysed by aspartate aminotransferase: OVN18_03235.
  Phosphoenolpyruvate + Glycerone <=> Pyruvate + Glycerone phosphate (R01012, EC 2.7.1.121). Catalysed by phosphoenolpyruvate---glycerone phosphotransferase subunit DhaK: dhaK (OVN18_06920).
  Pyruvate <=> Phosphoenolpyruvate. ATP + Pyruvate <=> ADP + Phosphoenolpyruvate (R00200, EC 2.7.1.40). Catalysed by pyruvate kinase: pyk (OVN18_11880).
  Pyruvate <=> Acetyl-CoA. Pyruvate + CoA + NAD+ <=> Acetyl-CoA + CO2 + NADH + H+ (R00209, EC 1.2.1.104). Catalysed by pyruvate dehydrogenase E1 component: aceE (OVN18_11220); dihydrolipoyl dehydrogenase: lpdA; pyruvate dehydrogenase E2 component (dihydrolipoyllysine-residue acetyltransferase): sucB (OVN18_11355).
  Oxaloacetate <=> Phosphoenolpyruvate. GTP + Oxaloacetate <=> GDP + Phosphoenolpyruvate + CO2 (R00431, EC 4.1.1.32). Catalysed by phosphoenolpyruvate carboxykinase (GTP): OVN18_10210.
  Oxaloacetate <=> Phosphoenolpyruvate. ITP + Oxaloacetate <=> IDP + Phosphoenolpyruvate + CO2 (R00726, EC 4.1.1.32). Catalysed by phosphoenolpyruvate carboxykinase (GTP): OVN18_10210.
  L-Tyrosine <=> 3-(4-Hydroxyphenyl)pyruvate. L-Tyrosine + 2-Oxoglutarate <=> 3-(4-Hydroxyphenyl)pyruvate + L-Glutamate (R00734, EC 2.6.1.1, 2.6.1.9). Catalysed by aspartate aminotransferase: OVN18_03235; histidinol-phosphate aminotransferase: OVN18_00355, OVN18_04600.
  all-trans-Neurosporene <=> beta-Zeacarotene (R04801, EC 5.5.1.19). Catalysed by lycopene beta-cyclase: OVN18_04920.
  Isopentenyl diphosphate + Geranyl diphosphate <=> 2-cis,6-trans-Farnesyl diphosphate. Geranyl diphosphate + Isopentenyl diphosphate <=> 2-cis,6-trans-Farnesyl diphosphate + Diphosphate (R08528, EC 2.5.1.68). Catalysed by short-chain Z-isoprenyl diphosphate synthase: OVN18_08305.
  Dimethylallyl diphosphate <=> tRNA containing 6-isopentenyladenosine. Dimethylallyl diphosphate + tRNA adenine <=> Diphosphate + tRNA containing 6-isopentenyladenosine (R01122, EC 2.5.1.75). Catalysed by tRNA dimethylallyltransferase: miaA (OVN18_00385).
  Dimethylallyl diphosphate <=> 1-Hydroxy-2-methyl-2-butenyl 4-diphosphate. Dimethylallyl diphosphate + 2 Oxidized ferredoxin + H2O <=> 1-Hydroxy-2-methyl-2-butenyl 4-diphosphate + 2 Reduced ferredoxin + 2 H+ (R08210, EC 1.17.7.4). Catalysed by 4-hydroxy-3-methylbut-2-en-1-yl diphosphate reductase: OVN18_08355.
  Menaquinone <=> Menaquinol. Menaquinone + H+ + NADH <=> Menaquinol + NAD+ (R02964, EC 1.6.5.2). Catalysed by NAD(P)H dehydrogenase (quinone): OVN18_09935.
  Phylloquinol <=> Phylloquinone. Phylloquinone + NADH + H+ <=> Phylloquinol + NAD+ (R03816, EC 1.6.5.2). Catalysed by NAD(P)H dehydrogenase (quinone): OVN18_09935.
  L-Valine <=> 3-Methyl-2-oxobutanoic acid. L-Valine + H2O + NAD+ <=> 3-Methyl-2-oxobutanoic acid + Ammonia + NADH + H+ (R01434, EC 1.4.1.9). Catalysed by leucine dehydrogenase: OVN18_07530.
  L-Isoleucine <=> (S)-3-Methyl-2-oxopentanoic acid. L-Isoleucine + NAD+ + H2O <=> (S)-3-Methyl-2-oxopentanoic acid + Ammonia + NADH + H+ (R02196, EC 1.4.1.9). Catalysed by leucine dehydrogenase: OVN18_07530.
  2-Oxoglutarate <=> Succinyl-CoA. 2-Oxoglutarate + CoA + NAD+ <=> Succinyl-CoA + CO2 + NADH + H+ (R08549, EC 1.2.1.105). Catalysed by dihydrolipoyl dehydrogenase: lpdA; multifunctional 2-oxoglutarate metabolism enzyme: OVN18_09750.
  L-Glutamate <=> 2-Oxoglutarate. 2 L-Glutamate + NADP+ <=> L-Glutamine + 2-Oxoglutarate + NADPH + H+ (R00114, EC 1.4.1.13). Catalysed by glutamate synthase (NADPH) large chain: gltB (OVN18_11870); glutamate synthase (NADPH) small chain: OVN18_11875.
  L-Glutamate <=> L-Glutamyl 5-phosphate. ATP + L-Glutamate <=> ADP + L-Glutamyl 5-phosphate (R00239, EC 2.7.2.11). Catalysed by glutamate 5-kinase: proB (OVN18_00870).
  L-Glutamate <=> N-Acetyl-L-glutamate. Acetyl-CoA + L-Glutamate <=> CoA + N-Acetyl-L-glutamate (R00259, EC 2.3.1.1). Catalysed by amino-acid N-acetyltransferase: OVN18_03650; glutamate N-acetyltransferase / amino-acid N-acetyltransferase: argJ (OVN18_00270).
  N-Acetyl-L-glutamate <=> N-Acetyl-L-glutamate 5-phosphate. ATP + N-Acetyl-L-glutamate <=> ADP + N-Acetyl-L-glutamate 5-phosphate (R02649, EC 2.7.2.8). Catalysed by acetylglutamate kinase: argB (OVN18_00265).
  Uroporphyrinogen I <=> Coproporphyrinogen I. Uroporphyrinogen I <=> Coproporphyrinogen I + 4 CO2 (R04972, EC 4.1.1.37). Catalysed by uroporphyrinogen decarboxylase: hemE.
  Coproporphyrinogen III <=> Coproporphyrin III. Coproporphyrinogen III + 3 Oxygen <=> Coproporphyrin III + 3 Hydrogen peroxide (R04178, EC 1.3.3.15). Catalysed by protoporphyrinogen/coproporphyrinogen III oxidase: OVN18_05160.
  Heme <=> Heme O. Heme + H2O + trans,trans-Farnesyl diphosphate <=> Heme O + Diphosphate (R07411, EC 2.5.1.141). Catalysed by heme o synthase: OVN18_12020.
  Heme O <=> Heme A. Heme O + H2O + 2 Acceptor <=> Heme A + 2 Reduced acceptor (R07412, EC 1.17.99.9). Catalysed by heme a synthase: OVN18_12025.
  3-Phospho-D-glycerate <=> 3-Phospho-D-glyceroyl phosphate. ATP + 3-Phospho-D-glycerate <=> ADP + 3-Phospho-D-glyceroyl phosphate (R01512, EC 2.7.2.3). Catalysed by phosphoglycerate kinase: OVN18_11970.
  3-Phospho-D-glycerate <=> 3-Phosphonooxypyruvate. 3-Phospho-D-glycerate + NAD+ <=> 3-Phosphonooxypyruvate + NADH + H+ (R01513, EC 1.1.1.95). Catalysed by D-3-phosphoglycerate dehydrogenase / 2-oxoglutarate reductase: serA (OVN18_01865).
  L-Serine <=> Pyruvate. L-Serine <=> Pyruvate + Ammonia (R00220, EC 4.3.1.17, 4.3.1.19). Catalysed by L-serine dehydratase: OVN18_08095; threonine dehydratase: ilvA (OVN18_08280).
  L-Serine <=> O-Phospho-L-serine. O-Phospho-L-serine + H2O <=> L-Serine + Orthophosphate (R00582, EC 3.1.3.3). Catalysed by phosphoserine phosphatase: serB (OVN18_12100).
  O-Phospho-L-serine <=> 3-Phosphonooxypyruvate. O-Phospho-L-serine + 2-Oxoglutarate <=> 3-Phosphonooxypyruvate + L-Glutamate (R04173, EC 2.6.1.52). Catalysed by phosphoserine aminotransferase: serC (OVN18_07265).
  L-Serine <=> L-Cysteine. L-Serine + Hydrogen sulfide <=> L-Cysteine + H2O (R00891, EC 4.2.1.22). Catalysed by cystathionine beta-synthase: OVN18_03130.
  L-Serine <=> L-Cystathionine. L-Serine + L-Homocysteine <=> L-Cystathionine + H2O (R01290, EC 4.2.1.22). Catalysed by cystathionine beta-synthase: OVN18_03130.
  2-(2'-Methylthio)ethylmalic acid <=> 3-(2'-Methylthio)ethylmalic acid (R08620, EC 4.2.1.170). Catalysed by 3-isopropylmalate/(R)-2-methylmalate dehydratase large subunit: leuC.
  2-Oxo-5-methylthiopentanoic acid <=> Homomethionine. 2-Oxo-5-methylthiopentanoic acid + L-Amino acid <=> Homomethionine + 2-Oxo acid (R08622, EC 2.6.1.-). Catalysed by branched-chain amino acid aminotransferase: OVN18_01840.
  D-Glycerate <=> 2-Phospho-D-glycerate. D-Glycerate + ATP <=> 2-Phospho-D-glycerate + ADP (R08572, EC 2.7.1.165). Catalysed by glycerate 2-kinase: OVN18_03040.
  2-Phospho-D-glycerate <=> Phosphoenolpyruvate. 2-Phospho-D-glycerate <=> Phosphoenolpyruvate + H2O (R00658, EC 4.2.1.11). Catalysed by enolase 1/2/3: eno (OVN18_08205).
  2-Phospho-D-glycerate <=> 3-Phospho-D-glycerate (R01518, EC 5.4.2.11). Catalysed by 2,3-bisphosphoglycerate-dependent phosphoglycerate mutase: OVN18_02765.
  Ammonia <=> L-Glutamine. L-Glutamine + H2O <=> L-Glutamate + Ammonia (R00256, EC 3.5.1.2, 6.3.5.5). Catalysed by carbamoyl-phosphate synthase large subunit: carB; carbamoyl-phosphate synthase small subunit: carA; phosphoribosylformylglycinamidine synthase subunit PurQ / glutaminase: purQ (OVN18_04090).
  L-Proline <=> (S)-1-Pyrroline-5-carboxylate. L-Proline + NAD+ <=> (S)-1-Pyrroline-5-carboxylate + NADH + H+ (R01248, EC 1.5.1.2). Catalysed by pyrroline-5-carboxylate reductase: proC (OVN18_06220).
  L-Proline <=> (S)-1-Pyrroline-5-carboxylate. L-Proline + NADP+ <=> (S)-1-Pyrroline-5-carboxylate + NADPH + H+ (R01251, EC 1.5.1.2). Catalysed by pyrroline-5-carboxylate reductase: proC.
  L-Proline <=> (S)-1-Pyrroline-5-carboxylate. L-Proline + Quinone <=> (S)-1-Pyrroline-5-carboxylate + Hydroquinone (R01253, EC 1.5.5.2). Catalysed by RHH-type transcriptional regulator, proline utilization regulon repressor / proline dehydrogenase / delta 1-pyrroline-5-carboxylate dehydrogenase: OVN18_05295.
  ATP + Glycerol <=> ADP + sn-Glycerol 3-phosphate (R00847, EC 2.7.1.30). Catalysed by glycerol kinase: glpK (OVN18_02615).
  Links sn-Glycerol 3-phosphate and Glycerol. sn-Glycerol 3-phosphate + H2O <=> Glycerol + Orthophosphate (R00841, EC 3.1.3.21). Catalysed by glycerol-1-phosphatase: OVN18_00200.
  Links D-Glyceraldehyde and D-Glycerate. D-Glyceraldehyde + NAD+ + H2O <=> D-Glycerate + NADH + H+ (R01752, EC 1.2.1.3). Catalysed by aldehyde dehydrogenase (NAD+): OVN18_10910.
  Phosphatidate <=> CDP-diacylglycerol. CTP + Phosphatidate <=> Diphosphate + CDP-diacylglycerol (R01799, EC 2.7.7.41). Catalysed by phosphatidate cytidylyltransferase: OVN18_09035.
  Phosphatidate <=> 1-Acyl-sn-glycerol 3-phosphate. Phosphatidate + CoA <=> 1-Acyl-sn-glycerol 3-phosphate + Acyl-CoA (R02241, EC 2.3.1.51). Catalysed by 1-acyl-sn-glycerol-3-phosphate acyltransferase: OVN18_03840, OVN18_12700.
  1,2-Diacyl-sn-glycerol <=> Phosphatidate. ATP + 1,2-Diacyl-sn-glycerol <=> ADP + Phosphatidate (R02240, EC 2.7.1.107). Catalysed by diacylglycerol kinase (ATP): OVN18_01470.
  ADP <=> ATP. ATP + NDP <=> ADP + Nucleoside triphosphate (R00331, EC 2.7.4.6). Catalysed by nucleoside-diphosphate kinase: ndk (OVN18_00915).
  L-Ornithine <=> L-Glutamate 5-semialdehyde. L-Ornithine + 2-Oxoglutarate <=> L-Glutamate 5-semialdehyde + L-Glutamate (R00667, EC 2.6.1.13). Catalysed by ornithine--oxo-acid transaminase: rocD (OVN18_05355).
  L-Glutamate 5-semialdehyde <=> L-Glutamyl 5-phosphate. L-Glutamate 5-semialdehyde + Orthophosphate + NADP+ <=> L-Glutamyl 5-phosphate + NADPH + H+ (R03313, EC 1.2.1.41). Catalysed by glutamate-5-semialdehyde dehydrogenase: OVN18_00865.
  N-Acetyl-L-glutamate 5-semialdehyde <=> N-Acetyl-L-glutamate 5-phosphate. N-Acetyl-L-glutamate 5-semialdehyde + Orthophosphate + NADP+ <=> N-Acetyl-L-glutamate 5-phosphate + NADPH + H+ (R03443, EC 1.2.1.38). Catalysed by N-acetyl-gamma-glutamyl-phosphate reductase: argC (OVN18_00275).
  sn-Glycerol 3-phosphate <=> Glycerone phosphate. sn-Glycerol 3-phosphate + NAD+ <=> Glycerone phosphate + NADH + H+ (R00842, EC 1.1.1.94). Catalysed by glycerol-3-phosphate dehydrogenase (NAD(P)+): OVN18_01335.
  sn-Glycerol 3-phosphate <=> Glycerone phosphate. sn-Glycerol 3-phosphate + NADP+ <=> Glycerone phosphate + NADPH + H+ (R00844, EC 1.1.1.94). Catalysed by glycerol-3-phosphate dehydrogenase (NAD(P)+): OVN18_01335.
  sn-Glycerol 3-phosphate <=> Glycerone phosphate. sn-Glycerol 3-phosphate + FAD <=> Glycerone phosphate + FADH2 (R00848, EC 1.1.5.3). Catalysed by glycerol-3-phosphate dehydrogenase: OVN18_02625.
  D-Ribulose 5-phosphate <=> D-Xylulose 5-phosphate (R01529, EC 5.1.3.1). Catalysed by ribulose-phosphate 3-epimerase: rpe (OVN18_11805).
  2-Polyprenyl-6-methoxy-1,4-benzoquinone <=> 2-Polyprenyl-3-methyl-6-methoxy-1,4-benzoquinone. 2-Polyprenyl-6-methoxy-1,4-benzoquinone + S-Adenosyl-L-methionine <=> 2-Polyprenyl-3-methyl-6-methoxy-1,4-benzoquinone + S-Adenosyl-L-homocysteine (R08774). Catalysed by demethylmenaquinone methyltransferase / 2-methoxy-6-polyprenyl-1,4-benzoquinol methylase: OVN18_03355.
  D-Fructose 6-phosphate <=> D-Fructose 1,6-bisphosphate. ATP + D-Fructose 6-phosphate <=> ADP + D-Fructose 1,6-bisphosphate (R00756, EC 2.7.1.11). Catalysed by 6-phosphofructokinase 2: OVN18_05655; ATP-dependent phosphofructokinase / diphosphate-dependent phosphofructokinase: OVN18_05235.
  D-Fructose 1,6-bisphosphate <=> Glycerone phosphate + D-Glyceraldehyde 3-phosphate (R01068, EC 4.1.2.13). Catalysed by fructose-bisphosphate aldolase, class II: fbaA (OVN18_08380).
  D-Glyceraldehyde 3-phosphate <=> Glycerone phosphate (R01015, EC 5.3.1.1). Catalysed by triosephosphate isomerase (TIM): tpiA (OVN18_11975).
  D-Glyceraldehyde 3-phosphate <=> 3-Phospho-D-glyceroyl phosphate. D-Glyceraldehyde 3-phosphate + Orthophosphate + NAD+ <=> 3-Phospho-D-glyceroyl phosphate + NADH + H+ (R01061, EC 1.2.1.12). Catalysed by glyceraldehyde 3-phosphate dehydrogenase (phosphorylating): gap (OVN18_11965), OVN18_12855.
  D-Glyceraldehyde 3-phosphate + D-Fructose 6-phosphate <=> D-Erythrose 4-phosphate + D-Xylulose 5-phosphate. D-Fructose 6-phosphate + D-Glyceraldehyde 3-phosphate <=> D-Erythrose 4-phosphate + D-Xylulose 5-phosphate (R01067, EC 2.2.1.1). Catalysed by transketolase: tkt (OVN18_12015).
  D-Glyceraldehyde 3-phosphate + Sedoheptulose 7-phosphate <=> D-Xylulose 5-phosphate + D-Ribose 5-phosphate. Sedoheptulose 7-phosphate + D-Glyceraldehyde 3-phosphate <=> D-Ribose 5-phosphate + D-Xylulose 5-phosphate (R01641, EC 2.2.1.1). Catalysed by transketolase: tkt.
  D-Ribose 5-phosphate <=> 5-Phospho-alpha-D-ribose 1-diphosphate. ATP + D-Ribose 5-phosphate <=> AMP + 5-Phospho-alpha-D-ribose 1-diphosphate (R01049, EC 2.7.6.1). Catalysed by ribose-phosphate pyrophosphokinase: OVN18_08110.
  D-Ribose 5-phosphate <=> D-Ribulose 5-phosphate (R01056, EC 5.3.1.6). Catalysed by ribose 5-phosphate isomerase B: OVN18_09975.
  D-Glyceraldehyde 3-phosphate + Sedoheptulose 7-phosphate <=> D-Erythrose 4-phosphate + D-Fructose 6-phosphate. Sedoheptulose 7-phosphate + D-Glyceraldehyde 3-phosphate <=> D-Erythrose 4-phosphate + D-Fructose 6-phosphate (R08575, EC 2.2.1.2). Catalysed by transaldolase: tal (OVN18_12010).
  D-Fructose 6-phosphate <=> D-Fructose 1,6-bisphosphate. D-Fructose 1,6-bisphosphate + H2O <=> D-Fructose 6-phosphate + Orthophosphate (R00762, EC 3.1.3.11). Catalysed by fructose-1,6-bisphosphatase II: glpX (OVN18_08405).
  D-Fructose 6-phosphate <=> D-Fructose 1,6-bisphosphate. Diphosphate + D-Fructose 6-phosphate <=> Orthophosphate + D-Fructose 1,6-bisphosphate (R00764, EC 2.7.1.90). Catalysed by ATP-dependent phosphofructokinase / diphosphate-dependent phosphofructokinase: OVN18_05235.
  L-2-Aminoadipate <=> 2-Oxoadipate. L-2-Aminoadipate + 2-Oxoglutarate <=> 2-Oxoadipate + L-Glutamate (R01939, EC 2.6.1.39). Catalysed by 2-aminoadipate transaminase: OVN18_04690.
  2-Oxoadipate <=> Glutaryl-CoA. 2-Oxoadipate + CoA + NAD+ <=> Glutaryl-CoA + CO2 + NADH + H+ (R01933, EC 1.2.1.-). Catalysed by dihydrolipoyl dehydrogenase: lpdA.
  Glutaryl-CoA <=> Crotonoyl-CoA. Glutaryl-CoA + Electron-transferring flavoprotein <=> Crotonoyl-CoA + Reduced electron-transferring flavoprotein + CO2 (R02488, EC 1.3.8.6). Catalysed by glutaryl-CoA dehydrogenase: OVN18_02250.
  Indole <=> L-Tryptophan. L-Serine + Indole <=> L-Tryptophan + H2O (R00674, EC 4.2.1.20). Catalysed by tryptophan synthase alpha chain: trpA; tryptophan synthase beta chain: trpB.
  L-Arginine <=> Urea + L-Ornithine. L-Arginine + H2O <=> L-Ornithine + Urea (R00551, EC 3.5.3.1). Catalysed by arginase: OVN18_10180.
  Agmatine <=> N-Carbamoylputrescine. Agmatine + H2O <=> N-Carbamoylputrescine + Ammonia (R01416, EC 3.5.3.12). Catalysed by agmatine deiminase: OVN18_07545.
  Propanoyl-CoA <=> (S)-Methylmalonyl-CoA. ATP + Propanoyl-CoA + HCO3- <=> ADP + Orthophosphate + (S)-Methylmalonyl-CoA (R01859, EC 6.4.1.3). Catalysed by acetyl-CoA/propionyl-CoA/long-chain acyl-CoA carboxylase, biotin carboxylase, biotin carboxyl carrier protein: OVN18_02475, OVN18_09905; propionyl-CoA/long-chain acyl-CoA carboxylase carboxyl transferase subunit: OVN18_02440.
  Prephenate <=> 3-(4-Hydroxyphenyl)pyruvate. Prephenate + NAD+ <=> 3-(4-Hydroxyphenyl)pyruvate + CO2 + NADH + H+ (R01728, EC 1.3.1.12). Catalysed by prephenate dehydrogenase: OVN18_00110.
  Isocitrate <=> Oxalosuccinate. Isocitrate + NADP+ <=> Oxalosuccinate + NADPH + H+ (R01899, EC 1.1.1.42). Catalysed by isocitrate dehydrogenase: OVN18_06970.
  Oxalosuccinate <=> 2-Oxoglutarate. Oxalosuccinate <=> 2-Oxoglutarate + CO2 (R00268, EC 1.1.1.42). Catalysed by isocitrate dehydrogenase: OVN18_06970.
  (S)-Malate <=> Oxaloacetate. (S)-Malate + Quinone <=> Oxaloacetate + Hydroquinone (R00361, EC 1.1.5.4). Catalysed by malate dehydrogenase (quinone): OVN18_02955.
  (S)-Malate <=> Fumarate. (S)-Malate <=> Fumarate + H2O (R01082, EC 4.2.1.2). Catalysed by fumarate hydratase, class II: OVN18_08330.
  D-Glucose 1-phosphate <=> alpha-D-Glucose 6-phosphate (R00959, EC 5.4.2.2). Catalysed by phosphoglucomutase: pgm (OVN18_05950).
  alpha-D-Glucose 6-phosphate <=> beta-D-Glucose 6-phosphate (R02739, EC 5.3.1.9). Catalysed by glucose-6-phosphate isomerase: OVN18_12005.
  beta-D-Glucose 6-phosphate <=> D-Glucono-1,5-lactone 6-phosphate. beta-D-Glucose 6-phosphate + NADP+ <=> D-Glucono-1,5-lactone 6-phosphate + NADPH + H+ (R02736, EC 1.1.1.363, 1.1.1.49). Catalysed by glucose-6-phosphate 1-dehydrogenase: zwf (OVN18_12000), OVN18_12765.
  D-Glucono-1,5-lactone 6-phosphate <=> 6-Phospho-D-gluconate. D-Glucono-1,5-lactone 6-phosphate + H2O <=> 6-Phospho-D-gluconate (R02035, EC 3.1.1.31). Catalysed by 6-phosphogluconolactonase: pgl (OVN18_11990).
  6-Phospho-D-gluconate <=> D-Ribulose 5-phosphate. 6-Phospho-D-gluconate + NADP+ <=> D-Ribulose 5-phosphate + CO2 + NADPH + H+ (R01528, EC 1.1.1.44). Catalysed by 6-phosphogluconate dehydrogenase: gndA (OVN18_08140).
  6-Phospho-D-gluconate <=> D-Ribulose 5-phosphate. 6-Phospho-D-gluconate + NAD+ <=> D-Ribulose 5-phosphate + CO2 + NADH + H+ (R10221, EC 1.1.1.343). Catalysed by 6-phosphogluconate dehydrogenase: gndA.
  beta-D-Glucose 6-phosphate <=> D-Glucono-1,5-lactone 6-phosphate. beta-D-Glucose 6-phosphate + NAD+ <=> D-Glucono-1,5-lactone 6-phosphate + NADH + H+ (R10907, EC 1.1.1.363). Catalysed by glucose-6-phosphate 1-dehydrogenase: zwf, OVN18_12765.
  alpha-D-Glucose 6-phosphate <=> beta-D-Fructose 6-phosphate (R02740, EC 5.3.1.9). Catalysed by glucose-6-phosphate isomerase: OVN18_12005.
  alpha-D-Glucose 6-phosphate <=> D-Fructose 6-phosphate (R13199, EC 5.3.1.9). Catalysed by glucose-6-phosphate isomerase: OVN18_12005.
  D-Glucose 1-phosphate <=> D-Glucose 6-phosphate (R08639, EC 5.4.2.2). Catalysed by phosphoglucomutase: pgm.
  D-Glucose 6-phosphate <=> D-Glucose. ATP + D-Glucose <=> ADP + D-Glucose 6-phosphate (R00299, EC 2.7.1.2). Catalysed by glucokinase: OVN18_10895, OVN18_12705.
  D-Gluconic acid <=> 6-Phospho-D-gluconate. ATP + D-Gluconic acid <=> ADP + 6-Phospho-D-gluconate (R01737, EC 2.7.1.12). Catalysed by gluconokinase: OVN18_08145.
  D-Glucose 6-phosphate <=> D-Fructose 6-phosphate (R00771, EC 5.3.1.9). Catalysed by glucose-6-phosphate isomerase: OVN18_12005.
  1D-myo-Inositol 3-phosphate <=> myo-Inositol. 1D-myo-Inositol 3-phosphate + H2O <=> myo-Inositol + Orthophosphate (R01187, EC 3.1.3.25). Catalysed by myo-inositol-1(or 4)-monophosphatase: OVN18_03310.
  Starch <=> D-Glucose 1-phosphate. Starch + Orthophosphate <=> Amylose + D-Glucose 1-phosphate (R02111, EC 2.4.1.1). Catalysed by glycogen phosphorylase: glgP (OVN18_09095).
  Starch <=> Maltose + Dextrin. Starch <=> Dextrin + Maltose (R02112, EC 3.2.1.1). Catalysed by maltose alpha-D-glucosyltransferase / alpha-amylase: treS (OVN18_12130).
  Maltodextrin <=> Maltose. Maltodextrin + H2O <=> Maltose (R11262, EC 3.2.1.1). Catalysed by maltose alpha-D-glucosyltransferase / alpha-amylase: treS.
  L-Homoserine <=> O-Succinyl-L-homoserine. Succinyl-CoA + L-Homoserine <=> CoA + O-Succinyl-L-homoserine (R01777, EC 2.3.1.46). Catalysed by homoserine O-acetyltransferase/O-succinyltransferase: OVN18_10105.
  O-Succinyl-L-homoserine <=> Succinate + L-Cystathionine. O-Succinyl-L-homoserine + L-Cysteine <=> L-Cystathionine + Succinate (R03260, EC 2.5.1.48). Catalysed by cystathionine gamma-synthase: OVN18_03125.
  Succinate <=> Succinyl-CoA. ATP + Succinate + CoA <=> ADP + Orthophosphate + Succinyl-CoA (R00405, EC 6.2.1.5). Catalysed by succinyl-CoA synthetase alpha subunit: sucD (OVN18_06915); succinyl-CoA synthetase beta subunit: sucC (OVN18_06910).
  Succinate <=> Fumarate. Quinone + Succinate <=> Hydroquinone + Fumarate (R02164, EC 1.3.5.1). Catalysed by succinate dehydrogenase flavoprotein subunit: sdhA (OVN18_02570); succinate dehydrogenase iron-sulfur subunit: OVN18_02575; succinate dehydrogenase cytochrome b subunit: sdhC (OVN18_02560); succinate dehydrogenase membrane anchor subunit: sdhD (OVN18_02565).
  L-Threonine <=> Glycine. L-Threonine <=> Glycine + Acetaldehyde (R00751, EC 4.1.2.48). Catalysed by threonine aldolase: OVN18_04290.
  L-Threonine <=> 2-Oxobutanoate. L-Threonine <=> 2-Oxobutanoate + Ammonia (R00996, EC 4.3.1.19). Catalysed by threonine dehydratase: ilvA.
  Penicillin <=> Penicilloic acid. Penicillin + H2O <=> Penicilloic acid (R06363, EC 3.5.2.6). Catalysed by beta-lactamase class A: OVN18_03585, bla (OVN18_03600), OVN18_05130.
  Fe-coproporphyrin III <=> Coproporphyrin III. Fe-coproporphyrin III + 2 H+ <=> Coproporphyrin III + Fe2+ (R11329, EC 4.99.1.9). Catalysed by protoporphyrin/coproporphyrin ferrochelatase: OVN18_05170.
  Aminofructose 6-phosphate <=> Iminoerythrose 4-phosphate. Aminofructose 6-phosphate + D-Ribose 5-phosphate <=> Iminoerythrose 4-phosphate + Sedoheptulose 7-phosphate (R06590, EC 2.2.1.1). Catalysed by transketolase: tkt.
  AMP <=> ADP. ATP + AMP <=> 2 ADP (R00127, EC 2.7.4.3). Catalysed by adenylate kinase: OVN18_06675.
  IMP <=> 1-(5'-Phosphoribosyl)-5-formamido-4-imidazolecarboxamide. IMP + H2O <=> 1-(5'-Phosphoribosyl)-5-formamido-4-imidazolecarboxamide (R01127, EC 3.5.4.10). Catalysed by phosphoribosylaminoimidazolecarboxamide formyltransferase / IMP cyclohydrolase: purH (OVN18_06945).
  IMP <=> Xanthosine 5'-phosphate. IMP + NAD+ + H2O <=> Xanthosine 5'-phosphate + NADH + H+ (R01130, EC 1.1.1.205). Catalysed by IMP dehydrogenase: guaB (OVN18_06830), OVN18_06840.
  Xanthosine 5'-phosphate <=> Xanthine. Xanthosine 5'-phosphate + Diphosphate <=> Xanthine + 5-Phospho-alpha-D-ribose 1-diphosphate (R02142, EC 2.4.2.8). Catalysed by hypoxanthine phosphoribosyltransferase: hpt (OVN18_03755).
  Xanthosine 5'-phosphate <=> Xanthosine. Xanthosine 5'-phosphate + H2O <=> Xanthosine + Orthophosphate (R02719, EC 3.1.3.5). Catalysed by 5'-nucleotidase: OVN18_04220.
  Xanthosine <=> Xanthine. Xanthosine + Orthophosphate <=> Xanthine + alpha-D-Ribose 1-phosphate (R02297, EC 2.4.2.1). Catalysed by purine-nucleoside phosphorylase: OVN18_02485.
  (S)-Lactate <=> Pyruvate. (S)-Lactate + NAD+ <=> Pyruvate + NADH + H+ (R00703, EC 1.1.1.27). Catalysed by L-lactate dehydrogenase: OVN18_12785.
  Ethanol <=> Acetaldehyde. Ethanol + NADP+ <=> Acetaldehyde + NADPH + H+ (R00746, EC 1.1.1.2). Catalysed by alcohol dehydrogenase (NADP+): OVN18_04865.
  5-Phosphoribosylamine <=> 5-Phospho-alpha-D-ribose 1-diphosphate. 5-Phosphoribosylamine + Diphosphate + L-Glutamate <=> L-Glutamine + 5-Phospho-alpha-D-ribose 1-diphosphate + H2O (R01072, EC 2.4.2.14). Catalysed by amidophosphoribosyltransferase: purF (OVN18_04020).
  L-Leucine <=> 4-Methyl-2-oxopentanoate. L-Leucine + H2O + NAD+ <=> 4-Methyl-2-oxopentanoate + Ammonia + NADH + H+ (R01088, EC 1.4.1.9). Catalysed by leucine dehydrogenase: OVN18_07530.
  L-Leucine <=> 4-Methyl-2-oxopentanoate. L-Leucine + 2-Oxoglutarate <=> 4-Methyl-2-oxopentanoate + L-Glutamate (R01090, EC 2.6.1.42). Catalysed by branched-chain amino acid aminotransferase: OVN18_01840.
  Butanoyl-CoA <=> Crotonoyl-CoA. Butanoyl-CoA + FAD <=> FADH2 + Crotonoyl-CoA (R01175, EC 1.3.3.6). Catalysed by acyl-CoA oxidase: OVN18_03830.
  alpha-D-Glucose <=> beta-D-Glucose (R01602, EC 5.1.3.3). Catalysed by aldose 1-epimerase: OVN18_02930.
  beta-D-Glucose <=> beta-D-Glucose 6-phosphate. ATP + beta-D-Glucose <=> ADP + beta-D-Glucose 6-phosphate (R01600, EC 2.7.1.2). Catalysed by glucokinase: OVN18_10895, OVN18_12705.
  beta-D-Glucose <=> beta-D-Glucose 6-phosphate. Polyphosphate + beta-D-Glucose <=> Polyphosphate + beta-D-Glucose 6-phosphate (R02187, EC 2.7.1.63). Catalysed by polyphosphate glucokinase: OVN18_11290.
  Apo-[acyl-carrier protein] <=> Acyl-carrier protein. CoA + Apo-[acyl-carrier protein] <=> Adenosine 3',5'-bisphosphate + Acyl-carrier protein (R01625, EC 2.7.8.7). Catalysed by holo-[acyl-carrier protein] synthase: OVN18_06750.
  alpha-D-Glucose <=> alpha-D-Glucose 6-phosphate. ATP + alpha-D-Glucose <=> ADP + alpha-D-Glucose 6-phosphate (R01786, EC 2.7.1.2). Catalysed by glucokinase: OVN18_10895, OVN18_12705.
  alpha-D-Glucose <=> alpha-D-Glucose 6-phosphate. Polyphosphate + alpha-D-Glucose <=> Polyphosphate + alpha-D-Glucose 6-phosphate (R02189, EC 2.7.1.63). Catalysed by polyphosphate glucokinase: OVN18_11290.
  N-Acetylornithine <=> N-Acetyl-L-glutamate 5-semialdehyde. N-Acetylornithine + 2-Oxoglutarate <=> N-Acetyl-L-glutamate 5-semialdehyde + L-Glutamate (R02283, EC 2.6.1.11). Catalysed by acetylornithine/N-succinyldiaminopimelate aminotransferase: OVN18_00260.
  Prunasin <=> Mandelonitrile. Prunasin + H2O <=> Mandelonitrile + D-Glucose (R02558, EC 3.2.1.21). Catalysed by beta-glucosidase: OVN18_03080, OVN18_05915.
  Prunasin <=> Amygdalin. Prunasin + D-Glucose <=> Amygdalin + H2O (R02985, EC 3.2.1.21). Catalysed by beta-glucosidase: OVN18_03080, OVN18_05915.
  (S)-3-Hydroxybutanoyl-CoA <=> Crotonoyl-CoA. (S)-3-Hydroxybutanoyl-CoA <=> Crotonoyl-CoA + H2O (R03026, EC 4.2.1.17). Catalysed by enoyl-CoA hydratase: OVN18_06085.
  (S)-2-Methylbutanoyl-CoA <=> 2-Methylbut-2-enoyl-CoA. (S)-2-Methylbutanoyl-CoA + Acceptor <=> 2-Methylbut-2-enoyl-CoA + Reduced acceptor (R03172, EC 1.3.8.5). Catalysed by short-chain 2-methylacyl-CoA dehydrogenase: OVN18_09910.
  Links (S)-2-Methylbutanoyl-CoA and CoA. (S)-2-Methylbutanoyl-CoA + Enzyme N6-(dihydrolipoyl)lysine <=> CoA + [Dihydrolipoyllysine-residue (2-methylpropanoyl)transferase] S-(2-methylbutanoyl)dihydrolipoyllysine (R03174, EC 2.3.1.168). Catalysed by 2-oxoisovalerate dehydrogenase E2 component (dihydrolipoyl transacylase): OVN18_04585, OVN18_09890.
  5-Phosphoribosylamine <=> 5'-Phosphoribosylglycinamide. ATP + 5-Phosphoribosylamine + Glycine <=> ADP + Orthophosphate + 5'-Phosphoribosylglycinamide (R04144, EC 6.3.4.13). Catalysed by phosphoribosylamine---glycine ligase: purD (OVN18_04035).
  5'-Phosphoribosylglycinamide <=> 5'-Phosphoribosyl-N-formylglycinamide. 10-Formyltetrahydrofolate + 5'-Phosphoribosylglycinamide <=> Tetrahydrofolate + 5'-Phosphoribosyl-N-formylglycinamide (R04325, EC 2.1.2.2). Catalysed by phosphoribosylglycinamide formyltransferase 1: purN (OVN18_06940).
  5'-Phosphoribosyl-N-formylglycinamide <=> 2-(Formamido)-N1-(5'-phosphoribosyl)acetamidine. ATP + 5'-Phosphoribosyl-N-formylglycinamide + L-Glutamine + H2O <=> ADP + Orthophosphate + 2-(Formamido)-N1-(5'-phosphoribosyl)acetamidine + L-Glutamate (R04463, EC 6.3.5.3). Catalysed by phosphoribosylformylglycinamidine synthase subunit PurS: purS (OVN18_04085); phosphoribosylformylglycinamidine synthase subunit PurQ / glutaminase: purQ; phosphoribosylformylglycinamidine synthase subunit PurL: purL (OVN18_04105).
  2-(Formamido)-N1-(5'-phosphoribosyl)acetamidine <=> Aminoimidazole ribotide. ATP + 2-(Formamido)-N1-(5'-phosphoribosyl)acetamidine <=> ADP + Orthophosphate + Aminoimidazole ribotide (R04208, EC 6.3.3.1). Catalysed by phosphoribosylformylglycinamidine cyclo-ligase: purM (OVN18_04015).
  Aminoimidazole ribotide <=> 5-Carboxyamino-1-(5-phospho-D-ribosyl)imidazole. ATP + Aminoimidazole ribotide + HCO3- <=> ADP + Orthophosphate + 5-Carboxyamino-1-(5-phospho-D-ribosyl)imidazole (R07404, EC 6.3.4.18). Catalysed by 5-(carboxyamino)imidazole ribonucleotide synthase: OVN18_02375.
  5-Carboxyamino-1-(5-phospho-D-ribosyl)imidazole <=> 1-(5-Phospho-D-ribosyl)-5-amino-4-imidazolecarboxylate (R07405, EC 5.4.99.18). Catalysed by 5-(carboxyamino)imidazole ribonucleotide mutase: purE (OVN18_02370).
  1-(5'-Phosphoribosyl)-5-amino-4-(N-succinocarboxamide)-imidazole <=> 1-(5'-Phosphoribosyl)-5-amino-4-imidazolecarboxamide. 1-(5'-Phosphoribosyl)-5-amino-4-(N-succinocarboxamide)-imidazole <=> Fumarate + 1-(5'-Phosphoribosyl)-5-amino-4-imidazolecarboxamide (R04559, EC 4.3.2.2). Catalysed by adenylosuccinate lyase: purB (OVN18_04625).
  1-(5'-Phosphoribosyl)-5-amino-4-imidazolecarboxamide <=> 1-(5'-Phosphoribosyl)-5-formamido-4-imidazolecarboxamide. 10-Formyltetrahydrofolate + 1-(5'-Phosphoribosyl)-5-amino-4-imidazolecarboxamide <=> Tetrahydrofolate + 1-(5'-Phosphoribosyl)-5-formamido-4-imidazolecarboxamide (R04560, EC 2.1.2.3). Catalysed by phosphoribosylaminoimidazolecarboxamide formyltransferase / IMP cyclohydrolase: purH.
  (2S,3S)-3-Hydroxy-2-methylbutanoyl-CoA <=> 2-Methylbut-2-enoyl-CoA. (2S,3S)-3-Hydroxy-2-methylbutanoyl-CoA <=> 2-Methylbut-2-enoyl-CoA + H2O (R04204, EC 4.2.1.17). Catalysed by enoyl-CoA hydratase: OVN18_06085.
  2-Octaprenyl-6-methoxy-1,4-benzoquinone <=> 2-Octaprenyl-3-methyl-6-methoxy-1,4-benzoquinone. 2-Octaprenyl-6-methoxy-1,4-benzoquinone + S-Adenosyl-L-methionine <=> 2-Octaprenyl-3-methyl-6-methoxy-1,4-benzoquinone + S-Adenosyl-L-homocysteine (R04990). Catalysed by demethylmenaquinone methyltransferase / 2-methoxy-6-polyprenyl-1,4-benzoquinol methylase: OVN18_03355.
  Very-long-chain acyl-CoA <=> Very-long-chain alpha-carboxyacyl-CoA. ATP + Very-long-chain acyl-CoA + HCO3- <=> ADP + Orthophosphate + Very-long-chain alpha-carboxyacyl-CoA (R13256, EC 6.4.1.-). Catalysed by acetyl-CoA/propionyl-CoA/long-chain acyl-CoA carboxylase, biotin carboxylase, biotin carboxyl carrier protein: OVN18_02475, OVN18_09905; propionyl-CoA/long-chain acyl-CoA carboxylase carboxyl transferase subunit: OVN18_02440.
  Bilirubin <=> Biliverdin. Bilirubin + Oxidised coenzyme F420-(gamma-Glu)n <=> Biliverdin + Reduced coenzyme F420-(gamma-Glu)n (R12481, EC 1.3.98.-). Catalysed by F420H(2)-dependent biliverdin reductase: OVN18_08080.
  UDP-glucose <=> D-Glucose 1-phosphate. UTP + D-Glucose 1-phosphate <=> Diphosphate + UDP-glucose (R00289, EC 2.7.7.9). Catalysed by UTP--glucose-1-phosphate uridylyltransferase: galU (OVN18_07640).
  D-Fructose <=> D-Fructose 6-phosphate. ATP + D-Fructose <=> ADP + D-Fructose 6-phosphate (R00760, EC 2.7.1.4). Catalysed by fructokinase: OVN18_10715.
  Sucrose <=> D-Fructose. Sucrose + H2O <=> D-Fructose + D-Glucose (R00801, EC 3.2.1.20). Catalysed by alpha-glucosidase: OVN18_03295, OVN18_06165.
  UDP-glucose <=> alpha,alpha'-Trehalose 6-phosphate. UDP-glucose + alpha-D-Glucose 6-phosphate <=> UDP + alpha,alpha'-Trehalose 6-phosphate (R02737, EC 2.4.1.15). Catalysed by trehalose 6-phosphate synthase: otsA (OVN18_01990).
  alpha,alpha'-Trehalose 6-phosphate <=> alpha,alpha-Trehalose. alpha,alpha'-Trehalose 6-phosphate + H2O <=> alpha,alpha-Trehalose + Orthophosphate (R02778, EC 3.1.3.12). Catalysed by trehalose 6-phosphate phosphatase: otsB (OVN18_01985).
  (S)-3-Methyl-2-oxopentanoic acid + Enzyme N6-(lipoyl)lysine <=> [Dihydrolipoyllysine-residue (2-methylpropanoyl)transferase] S-(2-methylbutanoyl)dihydrolipoyllysine + CO2 (R04225, EC 1.2.4.4). Catalysed by 2-oxoisovalerate dehydrogenase E1 component subunit alpha: OVN18_04595, pdhA (OVN18_09880); 2-oxoisovalerate dehydrogenase E1 component subunit beta: OVN18_04590, OVN18_09885.
  Enzyme N6-(dihydrolipoyl)lysine + NAD+ <=> Enzyme N6-(lipoyl)lysine + NADH + H+ (R07618, EC 1.8.1.4). Catalysed by dihydrolipoyl dehydrogenase: lpdA.

The pathway described above: Biosynthesis of secondary metabolites - Microcella daejeonensis
KEGG pathway mdb01110

Modules complete in this genome
  Valine/isoleucine biosynthesis, pyruvate => valine / 2-oxobutanoate => isoleucine (M00019)
  Cysteine biosynthesis, serine => cysteine (M00021)
  Riboflavin biosynthesis, plants and bacteria, GTP => riboflavin/FMN/FAD (M00125)
  C10-C20 isoprenoid biosynthesis, bacteria (M00364)
  C10-C20 isoprenoid biosynthesis, archaea (M00365)
  Histidine biosynthesis, PRPP => histidine (M00026)
  Threonine biosynthesis, aspartate => homoserine => threonine (M00018)
  C5 isoprenoid biosynthesis, non-mevalonate pathway (M00096)
  Leucine biosynthesis, 2-oxoisovalerate => 2-oxoisocaproate (M00432)
  Ornithine-ammonia cycle (M00978)
